Pathway: Monobactam biosynthesis - Neisseria meningitidis M04-240196 (serogroup B)
KEGG pathway nmq00261
Organism: Neisseria meningitidis M04-240196 (serogroup B) (Prokaryotes > Bacteria > Betaproteobacteria > Neisseria)
Projected from a reference pathway through KEGG orthologs, so not all of it need apply to this organism.
Class: Metabolism > Biosynthesis of other secondary metabolites

Reactions
L-Aspartate => 4-Phospho-L-aspartate. ATP + L-Aspartate <=> ADP + 4-Phospho-L-aspartate (R00480, EC 2.7.2.4). Catalysed by aspartate kinase: lysC (NMBM04240196_0719).
Sulfate => Adenylyl sulfate. ATP + Sulfate <=> Diphosphate + Adenylyl sulfate (R00529, EC 2.7.7.4). Catalysed by sulfate adenylyltransferase subunit 1: cysN (NMBM04240196_1010); sulfate adenylyltransferase subunit 2: cysD (NMBM04240196_1009).
Pyruvate + L-Aspartate 4-semialdehyde => (2S,4S)-4-Hydroxy-2,3,4,5-tetrahydrodipicolinate. L-Aspartate 4-semialdehyde + Pyruvate <=> (2S,4S)-4-Hydroxy-2,3,4,5-tetrahydrodipicolinate + H2O (R10147, EC 4.3.3.7). Catalysed by 4-hydroxy-tetrahydrodipicolinate synthase: dapA (NMBM04240196_1231).
(2S,4S)-4-Hydroxy-2,3,4,5-tetrahydrodipicolinate => 2,3,4,5-Tetrahydrodipicolinate. 2,3,4,5-Tetrahydrodipicolinate + NAD+ + H2O <=> (2S,4S)-4-Hydroxy-2,3,4,5-tetrahydrodipicolinate + NADH + H+ (R04198, EC 1.17.1.8). Catalysed by 4-hydroxy-tetrahydrodipicolinate reductase: dapB (NMBM04240196_0208).
(2S,4S)-4-Hydroxy-2,3,4,5-tetrahydrodipicolinate => 2,3,4,5-Tetrahydrodipicolinate. 2,3,4,5-Tetrahydrodipicolinate + NADP+ + H2O <=> (2S,4S)-4-Hydroxy-2,3,4,5-tetrahydrodipicolinate + NADPH + H+ (R04199, EC 1.17.1.8). Catalysed by 4-hydroxy-tetrahydrodipicolinate reductase: dapB.

Other genes on the map
asd (NMBM04240196_2022): aspartate-semialdehyde dehydrogenase [K00133; EC 1.2.1.11]
